One subsystem of KBase model GCF_000298115.2, a genome-scale metabolic model of Lentilactobacillus buchneri subsp. silagei CD034: 30 reactions and 46 genes.
The model file names no subsystems; reactions are grouped by the subsystem or pathway that their identifiers have in BiGG, VMH, KEGG or MetaCyc, so a group may be only a fragment of its pathway.

1. D-glucosamine transport via PEP:Pyr PTS
   Phosphoenolpyruvate [cytosol] + GLUM [extracellular space] <=> Pyruvate [cytosol] + D-Glucosamine phosphate [cytosol]
   Genes: LBUCD034_RS08265

2. D-fructose transport via PEP:Pyr PTS
   Phosphoenolpyruvate [cytosol] + D-Fructose [extracellular space] <=> Pyruvate [cytosol] + D-fructose-1-phosphate [cytosol]
   Genes: LBUCD034_RS08265

3. mannitol transport via PEP:Pyr PTS
   Phosphoenolpyruvate [cytosol] + D-Mannitol [extracellular space] <=> Pyruvate [cytosol] + D-mannitol-1-phosphate [cytosol]
   Genes: LBUCD034_RS08265

4. maltose transport via PEP:Pyr PTS
   Phosphoenolpyruvate [cytosol] + Maltose [extracellular space] <=> Pyruvate [cytosol] + maltose-6-phosphate [cytosol]
   Genes: LBUCD034_RS08265

5. sucrose transport via PEP:Pyr PTS
   Phosphoenolpyruvate [cytosol] + Sucrose [extracellular space] <=> Pyruvate [cytosol] + 6-Phosphosucrose [cytosol]
   Genes: LBUCD034_RS08265 and LBUCD034_RS11780

6. Galactitol transport via PEP:Pyr PTS
   Phosphoenolpyruvate [cytosol] + Dulcose [extracellular space] <=> Pyruvate [cytosol] + Galactitol 1-phosphate [cytosol]
   Genes: LBUCD034_RS08265

7. N-Acetyl-D-glucosamine transport via PEP:Pyr PTS
   Phosphoenolpyruvate [cytosol] + N-Acetyl-D-glucosamine [extracellular space] <=> Pyruvate [cytosol] + N-Acetyl-D-glucosamine 6-phosphate [cytosol]
   Genes: LBUCD034_RS08265

8. arbutin transport via PEP:Pyr PTS
   Phosphoenolpyruvate [cytosol] + Ursin [extracellular space] <=> Pyruvate [cytosol] + Arbutin-6P [cytosol]
   Genes: LBUCD034_RS08265

9. D-sorbitol transport via PEP:Pyr PTS
   Phosphoenolpyruvate [cytosol] + Sorbitol [extracellular space] <=> Pyruvate [cytosol] + Sorbitol 6-phosphate [cytosol]
   Genes: LBUCD034_RS08265

10. D-mannose transport via PEP:Pyr PTS
   Phosphoenolpyruvate [cytosol] + D-Mannose [extracellular space] <=> Pyruvate [cytosol] + D-mannose-6-phosphate [cytosol]
   Genes: LBUCD034_RS07510 or (LBUCD034_RS08265 and LBUCD034_RS07525 and LBUCD034_RS07520 and LBUCD034_RS07515)

11. D-glucose transport via PEP:Pyr PTS
   D-Glucose [extracellular space] + Phosphoenolpyruvate [cytosol] <=> Pyruvate [cytosol] + D-glucose-6-phosphate [cytosol]
   Genes: LBUCD034_RS08265

12. trehalose transport via PEP:Pyr PTS
   Phosphoenolpyruvate [cytosol] + TRHL [extracellular space] <=> Pyruvate [cytosol] + Trehalose 6-phosphate [cytosol]
   Genes: LBUCD034_RS08265

13. ATP phosphohydrolase (glycerol-3-phosphate-importing), EC 3.6.3.20, 7.6.2.j
   H2O [cytosol] + ATP [cytosol] + Glycerol-3-phosphate [extracellular space] => ADP [cytosol] + Phosphate [cytosol] + H+ [cytosol] + Glycerol-3-phosphate [cytosol]
   Genes: LBUCD034_RS00800 or LBUCD034_RS00815 or LBUCD034_RS00810 or LBUCD034_RS00805

14. Na+/glutamate symport
   L-Glutamate [extracellular space] + Na+ [extracellular space] <=> L-Glutamate [cytosol] + Na+ [cytosol]
   Genes: LBUCD034_RS11045

15. L-arabinose transport via proton symport
   H+ [extracellular space] + L-Arabinose [extracellular space] <=> H+ [cytosol] + L-Arabinose [cytosol]
   Genes: LBUCD034_RS00945

16. D-gluconate transport via proton symport, reversible
   H+ [extracellular space] + GLCN [extracellular space] <=> H+ [cytosol] + GLCN [cytosol]
   Genes: LBUCD034_RS08410

17. arginine/ornithine antiporter
   L-Arginine [extracellular space] + Ornithine [cytosol] <=> L-Arginine [cytosol] + Ornithine [extracellular space]
   Genes: LBUCD034_RS00695 and LBUCD034_RS06695 and LBUCD034_RS02410 and LBUCD034_RS00690 and LBUCD034_RS09580 and LBUCD034_RS02490

18. nonpolar-amino-acid-transporting ATPase, EC 3.6.3.22
   H2O [cytosol] + ATP [cytosol] + L-Methionine [extracellular space] => ADP [cytosol] + Phosphate [cytosol] + L-Methionine [cytosol] + H+ [cytosol]
   Genes: LBUCD034_RS00440 and LBUCD034_RS00430 and LBUCD034_RS04910 and LBUCD034_RS04915

19. spermidine transport via ABC system, EC 3.6.3.31
   H2O [cytosol] + ATP [cytosol] + Spermidine [extracellular space] => ADP [cytosol] + Phosphate [cytosol] + H+ [cytosol] + Spermidine [cytosol]
   Genes: LBUCD034_RS09990 and LBUCD034_RS09995 and LBUCD034_RS10000 and LBUCD034_RS10005

20. D-xylose transport in via proton symport
   H+ [extracellular space] + Xylose [extracellular space] <=> H+ [cytosol] + Xylose [cytosol]
   Genes: LBUCD034_RS00945 or (LBUCD034_RS09435 and LBUCD034_RS01150 and LBUCD034_RS02090) or LBUCD034_RS10655

21. D-methionine transport via ABC system, EC 7.4.2.j
   H2O [cytosol] + ATP [cytosol] + D-Methionine [extracellular space] => ADP [cytosol] + Phosphate [cytosol] + H+ [cytosol] + D-Methionine [cytosol]
   Genes: LBUCD034_RS00440 and LBUCD034_RS00430 and LBUCD034_RS04910 and LBUCD034_RS04915

22. putrescine transport via ABC system, EC 3.6.3.31
   H2O [cytosol] + ATP [cytosol] + Putrescine [extracellular space] => ADP [cytosol] + Phosphate [cytosol] + H+ [cytosol] + Putrescine [cytosol]
   Genes: LBUCD034_RS09990 and LBUCD034_RS09995 and LBUCD034_RS10000 and LBUCD034_RS10005

23. D-galactose transport in via proton symport
   H+ [extracellular space] + Galactose [extracellular space] <=> H+ [cytosol] + Galactose [cytosol]
   Genes: LBUCD034_RS00945

24. Glycine betaine transport via ABC system, EC 3.A.1.12.-
   H2O [cytosol] + ATP [cytosol] + BET [extracellular space] => ADP [cytosol] + Phosphate [cytosol] + H+ [cytosol] + BET [cytosol]
   Genes: (LBUCD034_RS08520 and LBUCD034_RS08525) or LBUCD034_RS10150 or LBUCD034_RS10145 or LBUCD034_RS08525

25. nonpolar-amino-acid-transporting ATPase, EC 3.6.3.22
   H2O [cytosol] + ATP [cytosol] + L-Proline [extracellular space] => ADP [cytosol] + Phosphate [cytosol] + H+ [cytosol] + L-Proline [cytosol]
   Genes: LBUCD034_RS10150 or LBUCD034_RS10145

26. manganese transport in via proton symport, EC 2.A.55.-.-
   Mn2+ [extracellular space] + H+ [extracellular space] => Mn2+ [cytosol] + H+ [cytosol]
   Genes: LBUCD034_RS01840 and LBUCD034_RS03055 and LBUCD034_RS00850

27. Crotono-betaine ABC transport
   H2O [cytosol] + ATP [cytosol] + crotonobetaine [extracellular space] => ADP [cytosol] + Phosphate [cytosol] + H+ [cytosol] + crotonobetaine [cytosol]
   Genes: LBUCD034_RS08520 and LBUCD034_RS08525

28. ATP phosphohydrolase (polar-amino-acid-importing), EC 3.6.3.21, 7.4.2.1
   H2O [cytosol] + ATP [cytosol] + L-Glutamine [extracellular space] => ADP [cytosol] + Phosphate [cytosol] + L-Glutamine [cytosol] + H+ [cytosol]
   Genes: LBUCD034_RS09330 and LBUCD034_RS09315 and LBUCD034_RS09320 and LBUCD034_RS09325 and LBUCD034_RS04080

29. Lactose transport via proton symport
   H+ [extracellular space] + LACT [extracellular space] <=> H+ [cytosol] + LACT [cytosol]
   Genes: LBUCD034_RS09495

30. thiamine transport via ABC system, EC 7.6.2.p
   H2O [cytosol] + ATP [cytosol] + Thiamin [extracellular space] => ADP [cytosol] + Phosphate [cytosol] + H+ [cytosol] + Thiamin [cytosol]
   Genes: LBUCD034_RS09945 and LBUCD034_RS09940

Genes: LBUCD034_RS08265, LBUCD034_RS00800, LBUCD034_RS00815, LBUCD034_RS00810, LBUCD034_RS00805, LBUCD034_RS11045, LBUCD034_RS00945, LBUCD034_RS08410, LBUCD034_RS00695, LBUCD034_RS06695, LBUCD034_RS02410, LBUCD034_RS00690, LBUCD034_RS09580, LBUCD034_RS02490, LBUCD034_RS00440, LBUCD034_RS00430, LBUCD034_RS04910, LBUCD034_RS04915, LBUCD034_RS11780, LBUCD034_RS09990, LBUCD034_RS09995, LBUCD034_RS10000, LBUCD034_RS10005, LBUCD034_RS09435, LBUCD034_RS01150, LBUCD034_RS02090, LBUCD034_RS10655, LBUCD034_RS07510, LBUCD034_RS07525, LBUCD034_RS07520, LBUCD034_RS07515, LBUCD034_RS08520, LBUCD034_RS08525, LBUCD034_RS10150, LBUCD034_RS10145, LBUCD034_RS01840, LBUCD034_RS03055, LBUCD034_RS00850, LBUCD034_RS09330, LBUCD034_RS09315, LBUCD034_RS09320, LBUCD034_RS09325, LBUCD034_RS04080, LBUCD034_RS09495, LBUCD034_RS09945, LBUCD034_RS09940

Subsystem: Transport, Inner Membrane